Reactions with no subsystem in Saccharomyces cerevisiae S288C (part 10 of 10)
Subsystem of The Consensus Genome-Scale Metabolic Model of Yeast (hongzhonglu/yeast_GEM_multi_omics_analysis), a genome-scale metabolic model of Saccharomyces cerevisiae S288C. It holds 1840 reactions and 383 genes.

- glutathione + RX ⇌ HX + R-S-glutathione in the mitochondrion. Glutathione S-transferase 1 (EC 2.5.1.18) (GST-I), encoded by GTT2.
- Threo-3-hydroxy-L-aspartate ⇌ ammonium + oxaloacetate in the cytoplasm. threo-3-hydroxy-L-aspartate ammonia-lyase (EC 4.3.1.16), encoded by SRY1.
- H+ [cytoplasm] + oxaloacetate [cytoplasm] → H+ [mitochondrion] + oxaloacetate [mitochondrion]. oxaloacetate transport, encoded by OAC1.
- oxaloacetate [cytoplasm] ⇌ oxaloacetate [extracellular]. oxaloacetate transport, no gene assigned.
- H+ + oxaloacetate → CO2 + pyruvate in the cytoplasm. oxaloacetate carboxy-lyase (pyruvate-forming) (EC 4.1.3.17, 4.1.1.3), encoded by YER010C.
- 3-oxalomalate(3-) ⇌ glyoxylate + oxaloacetate in the cytoplasm. 3-oxalomalate glyoxylate-lyase (oxaloacetate-forming) (EC 4.1.3.13), no gene assigned.
- glyoxylate [cytoplasm] ⇌ glyoxylate [extracellular]. glyoxylate transport, no gene assigned.
- glyoxylate [cytoplasm] ⇌ glyoxylate [peroxisome]. glyoxylate transport, no gene assigned.
- NAD + glycolate ⇌ glyoxylate + H+ + NADH in the cytoplasm. Glycolate:NAD+ oxidoreductase (EC 1.1.1.26), encoded by GOR1.
- RX + glutathione ⇌ HX + R-S-glutathione in the peroxisome. Glutathione S-transferase omega-like 2 (EC 2.5.1.18) (Extracellular mutant protein 4) (Glutathione-dependent dehydroascorbate reductase) (EC 1.8.5.1), encoded by GTO1.
- 2 glutathione + dehydroascorbate ⇌ glutathione disulfide + ascorbate in the peroxisome. Glutathione S-transferase omega-like 2 (EC 2.5.1.18) (Extracellular mutant protein 4) (Glutathione-dependent dehydroascorbate reductase) (EC 1.8.5.1), encoded by GTO1.
- H2O + 4-nitrophenyl phosphate ⇌ H+ + phosphate + 4-nitrophenol in the cytoplasm. 4-nitrophenyl phosphate phosphohydrolase (EC 3.1.3.41), encoded by PHO13.
- ATP + alpha-D-Galactose → ADP + alpha-D-galactose 1-phosphate + H+ in the cytoplasm. ATP:alpha-D-galactose 1-phosphotransferase, encoded by GAL3.
- H2O + 3-hydroxy-2-methylpropanoyl-CoA ⇌ CoA + H+ + 3-hydroxy-2-methylpropanoate in the mitochondrion. 3-Hydroxy-2-methylpropanoyl-CoA hydrolase (EC 3.1.2.4), encoded by EHD3.
- ATP [cytoplasm] + H2O [cytoplasm] + sodium [cytoplasm] → ADP [cytoplasm] + H+ [cytoplasm] + phosphate [cytoplasm] + sodium [extracellular]. Sodium transport ATPase 5 (EC 3.6.3.7), encoded by ENA5 or ENA2 or ENA1.
- ATP [cytoplasm] + H2O [cytoplasm] + sterols [extracellular] ⇌ ADP [cytoplasm] + H+ [cytoplasm] + phosphate [cytoplasm] + sterols [cytoplasm]. Broad-range acid phosphatase DET1 (EC 3.1.3.-) (Decreased ergosterol transport protein 1), encoded by DET1 or YOL075C.
- H2O + 2-Phenylacetamide ⇌ ammonium + phenylacetic acid in the cytoplasm. 2-phenylacetamide amidohydrolase (EC 3.5.1.4), encoded by AMD2.
- H2O + (Indol-3-yl)acetamide ⇌ ammonium + indole-3-acetate in the cytoplasm. Indole-3-acetamide amidohydrolase (EC 3.5.1.4), encoded by AMD2.
- indole-3-acetate [cytoplasm] ⇌ indole-3-acetate [mitochondrion]. indole-3-acetate transport, no gene assigned.
- H2O + Monocarboxylic acid amide ⇌ ammonium + Carboxylate in the cytoplasm. Monocarboxylic acid amide amidohydrolase (EC 3.5.1.4), encoded by AMD2.
- ammonium + Acrylic acid ⇌ H2O + Acrylamide in the cytoplasm. Probable amidase (EC 3.5.1.4), encoded by AMD2.
- H2O + Benzamide ⇌ ammonium + Benzoate in the cytoplasm. Acylamide aminohydrolase (EC 3.5.1.4), encoded by AMD2.
- UDP-N-acetyl-alpha-D-glucosamine + 1-phosphatidyl-1D-myo-inositol ⇌ H+ + UDP + G00143 in the endoplasmic reticulum. Phosphatidylinositol N-acetylglucosaminyltransferase subunit GPI19 (GPI-GlcNAc transferase complex subunit GPI19) (GPI-GnT subunit GPI19) (EC 2.4.1.198), encoded by GPI19 and GPI1 and GPI15 and GPI2 and SPT14 and ERI1.
- H2O [vacuole] + Ca(2+) [cytoplasm] + ATP [vacuole] → H+ [vacuole] + phosphate [vacuole] + Ca(2+) [vacuole] + ADP [vacuole]. Calcium-transporting ATPase 2 (EC 3.6.3.8) (Vacuolar Ca(2+)-ATPase), encoded by PMC1.
- H2O [cytoplasm] + Ca(2+) [cytoplasm] + ATP [vacuole] → H+ [vacuole] + phosphate [vacuole] + Ca(2+) [vacuole] + ADP [vacuole]. Calcium-transporting ATPase 2 (EC 3.6.3.8) (Vacuolar Ca(2+)-ATPase), encoded by PMR1.
- GDP-alpha-D-mannose + G00003 ⇌ H+ + GDP + G00004 in the endoplasmic reticulum. Alpha-1,3/1,6-mannosyltransferase ALG2 (EC 2.4.1.132) (EC 2.4.1.257) (Asparagine-linked glycosylation protein 2) (GDP-Man:Man(1)GlcNAc(2)-PP-Dol alpha-1,3-mannosyltransferase) (GDP-Man:Man(1)GlcNAc(2)-PP-dolichol mannosyltransferase) (GDP-Man:Man(2)GlcNAc(2)-PP-Dol alpha-1,6-mannosyltransferase), encoded by ALG2.
- GDP-alpha-D-mannose + G00004 ⇌ H+ + GDP + G00005 in the endoplasmic reticulum. GDP-D-mannose:D-Man-alpha-(1->3)-D-Man-beta-(1->4)-D-GlcNAc-beta-(1->4)-D-GlcNAc-diphosphodolichol alpha-6-mannosyltransferase (EC 2.4.1.132, 2.4.1.257), encoded by ALG2.
- 2 GDP-alpha-D-mannose + G00005 ⇌ 2 H+ + 2 GDP + G10526 in the endoplasmic reticulum. GDP-mannose:glycolipid 1,2-alpha-D-mannosyltransferase (EC 2.4.1.131), encoded by ALG11.
- 2 GDP-alpha-D-mannose + G10526 ⇌ 2 H+ + 2 GDP + G00006 in the endoplasmic reticulum. GDP-mannose:glycolipid 1,2-alpha-D-mannosyltransferase (EC 2.4.1.131), encoded by ALG11.
- H2O + 2-O-(6-phospho-alpha-D-mannosyl)-D-glycerate → D-mannose 6-phosphate + D-Glycerate in the vacuole. 2-O-(6-phospho-alpha-D-mannosyl)-D-glycerate 6-phosphomannohydrolase (EC 3.2.1.24), encoded by AMS1.
- H2O + alpha-D-mannoside → alpha-D-mannopyranose + non glycosylated sugar acceptor in the vacuole. Alpha-mannosidase (EC 3.2.1.24) (Alpha-D-mannoside mannohydrolase), encoded by AMS1.
- O-acetyl-L-serine + hydrogen sulfide ⇌ acetate + L-cysteine in the mitochondrion. O3-acetyl-L-serine:hydrogen-sulfide 2-amino-2-carboxyethyltransferase; O3-acetyl-L-serine acetate-lyase (adding hydrogen sulfide) (EC 2.5.1.47), encoded by MCY1.
- (sulfur carrier)-H + L-cysteine ⇌ L-alanine + (sulfur carrier)-SH in the mitochondrion. L-cysteine:sulfur-acceptor sulfurtransferase (EC 2.8.1.7), encoded by NFS1.
- L-alanine [mitochondrion] → L-alanine [cytoplasm]. L-alanine transport, no gene assigned.
- NADH + 2 oxygen + 2 nitric oxide → H+ + NAD + 2 nitrate in the cytoplasm. nitric oxide, NADPH2:oxygen oxidoreductase (EC 1.14.12.17), encoded by YHB1.
- NADPH + 2 oxygen + 2 nitric oxide → H+ + NADP(+) + 2 nitrate in the cytoplasm. Flavohemoprotein (EC 1.14.12.17) (Flavohemoglobin) (Hemoglobin-like protein) (Nitric oxide dioxygenase) (NO oxygenase) (NOD), encoded by YHB1.
- ATP + H+ + (R)-Lipoate → diphosphate + Lipoyl-AMP in the cytoplasm. Putative lipoate-protein ligase A (EC 6.3.1.20) (Altered inheritance rate of mitochondria protein 22), encoded by AIM22.
- ATP + (R)-Lipoate + Apoprotein → AMP + diphosphate + Protein N6-(lipoyl)lysine in the cytoplasm. [lipoyl-carrier protein]-L-lysine:lipoate ligase (AMP-forming) (EC 6.3.1.20), encoded by AIM22.
- H2O + ribonucleoside 5'-triphosphate → diphosphate + H+ + ribonucleoside 5'-phosphate in the cytoplasm. nucleoside-triphosphate diphosphohydrolase (EC 3.6.1.9), encoded by HAM1.
- H2O + 2'-deoxyribonucleoside 5'-triphosphate ⇌ diphosphate + H+ + 2'-deoxyribonucleoside 5'-phosphate in the cytoplasm. Inosine triphosphate pyrophosphatase (ITPase) (Inosine triphosphatase) (EC 3.6.1.9) (Hydroxylaminopurine sensitivity protein 1) (Non-canonical purine NTP pyrophosphatase) (Non-standard purine NTP pyrophosphatase) (Nucleoside-triphosphate diphosphatase) (Nucleoside-triphosphate pyrophosphatase) (NTPase), encoded by HAM1.
- 2 H+ + 2 superoxide ⇌ hydrogen peroxide + oxygen in the cytoplasm. superoxide:superoxide oxidoreductase (EC 1.15.1.1), encoded by SOD1.
- Acyl-CoA + 1-acyl-sn-glycerol 3-phosphate ⇌ CoA + 1,2-diacyl-sn-glycerol 3-phosphate in the endoplasmic reticulum. acyl-CoA:sn-glycerol-3-phosphate 1-O-acyltransferase (EC 2.3.1.51), encoded by ICT1 or LOA1.
- ammonium + ATP + Peptide diphthine → AMP + diphosphate + H+ + Peptide diphthamide in the cytoplasm. diphthine:ammonia ligase (AMP-forming) (EC 6.3.1.14), encoded by DPH6.
- H+ + H2O + 8-oxo-dGTP ⇌ diphosphate + 8-oxo-dGMP in the peroxisome. 8-oxo-dGTP diphosphohydrolase (EC 3.6.1.55), encoded by PCD1.
- ATP + beta-D-Glucose → ADP + H+ + beta-D-Glucose 6-phosphate in the cytoplasm. ATP:beta-D-glucose 6-phosphotransferase (EC 2.7.1.1), encoded by NGK1.
- ATP + beta-D-Fructose → ADP + H+ + beta-D-Fructose 6-phosphate in the cytoplasm. ATP:D-fructose 6-phosphotransferase (EC 2.7.1.1), encoded by NGK1.
- D-glyceraldehyde + H2O + NAD ⇌ 2 H+ + NADH + D-Glycerate in the cytoplasm. D-Glyceraldehyde:NAD+ oxidoreductase (EC 1.2.1.3), encoded by HFD1.
- H2O + indol-3-ylacetaldehyde + NAD → 2 H+ + indole-3-acetate + NADH in the cytoplasm. Indole-3-acetaldehyde:NAD+ oxidoreductase (EC 1.2.1.3), encoded by HFD1.
- H2O + NAD + 2-Propynal ⇌ 2 H+ + NADH + Propynoate in the cytoplasm. 2-Propyn-1-al:NAD+ oxidoreductase (EC 1.2.1.3), encoded by HFD1.
- 2 H2O + NAD + D-Glucuronolactone ⇌ 3 H+ + NADH + D-Glucarate in the cytoplasm. D-Glucuronolactone:NAD+ oxidoreductase (EC 1.2.1.3), encoded by HFD1.
- H2O + NAD + 4-Trimethylammoniobutanal ⇌ H+ + NADH + 4-Trimethylammoniobutanoate in the cytoplasm. 4-Trimethylammoniobutanal:NAD+ 1-oxidoreductase; 4-Trimethylammoniobutanal:NAD+ oxidoreductase (EC 1.2.1.3), encoded by HFD1.
- H2O + NAD + (S)-Methylmalonate semialdehyde ⇌ 2 H+ + NADH + Methylmalonate in the cytoplasm. (S)-Methylmalonate semialdehyde:NAD+ oxidoreductase (EC 1.2.1.3), encoded by HFD1.
- H2O + NAD + Imidazole-4-acetaldehyde ⇌ H+ + NADH + Imidazole-4-acetate in the cytoplasm. Imidazole acetaldehyde:NAD+ oxidoreductase (EC 1.2.1.3), encoded by HFD1.
- H2O + NAD + 3alpha,7alpha-Dihydroxy-5beta-cholestan-26-al ⇌ 2 H+ + NADH + 3alpha,7alpha-Dihydroxy-5beta-cholestanate in the cytoplasm. 3alpha,7alpha-Dihydroxy-5beta-cholestan-26-al:NAD+ oxidoreductase (EC 1.2.1.3), encoded by HFD1.
- H2O + NAD + 5-Hydroxyindoleacetaldehyde ⇌ H+ + NADH + 5-Hydroxyindoleacetate in the cytoplasm. 5-Hydroxyindoleacetaldehyde:NAD+ oxidoreductase (EC 1.2.1.3), encoded by HFD1.
- H2O + NAD + N4-Acetylaminobutanal ⇌ 2 H+ + NADH + 4-Acetamidobutanoate in the cytoplasm. N4-Acetylaminobutanal:NAD+ oxidoreductase (EC 1.2.1.3), encoded by HFD1.
- H2O + trans-3-Chloroallyl aldehyde ⇌ 2 H+ + trans-3-Chloroacrylic acid in the cytoplasm. Fatty aldehyde dehydrogenase HFD1 (EC 1.2.1.3), encoded by HFD1.
- H2O + cis-3-Chloroallyl aldehyde ⇌ 2 H+ + cis-3-Chloroacrylic acid in the cytoplasm. Fatty aldehyde dehydrogenase HFD1 (EC 1.2.1.3), encoded by HFD1.
- H2O + NAD + Chloroacetaldehyde ⇌ H+ + NADH + Chloroacetic acid in the cytoplasm. Chloroacetaldehyde:NAD+ oxidoreductase (EC 1.2.1.3), encoded by HFD1.
- H2O + NAD + Perillyl aldehyde ⇌ H+ + NADH + Perillic acid in the cytoplasm. Aldehyde:NAD+ oxidoreductase (EC 1.2.1.3), encoded by HFD1.
- H2O + NAD + 2-trans,6-trans-Farnesal ⇌ H+ + NADH + Farnesoic acid in the cytoplasm. farnesal:NAD+ oxidoreductase (EC 1.2.1.3), encoded by HFD1.
- H2O [endoplasmic reticulum membrane] + ATP [endoplasmic reticulum membrane] + phospholipid [endoplasmic reticulum membrane] → H+ [endoplasmic reticulum membrane] + phosphate [endoplasmic reticulum membrane] + phospholipid [Golgi membrane] + ADP [endoplasmic reticulum membrane]. Probable phospholipid-transporting ATPase DNF3 (EC 3.6.3.1) (Aminophospholipid translocase) (APT) (Phospholipid translocase) (PLT), encoded by DNF3.
- H2O + 1-oleoyl-sn-glycerol → glycerol + H+ + oleate in the cytoplasm. Putative esterase YMR210W (EC 3.1.1.-), encoded by MGL2.
- S-sulfanyl-[L-cysteine desulfurase] + [disordered-form [Fe-S] cluster scaffold protein] → S-sulfanyl-[cysteine desulfurase]-[disordered-form scaffold protein] complex in the mitochondrion. Iron sulfur cluster assembly protein 2, mitochondrial (Iron sulfur cluster scaffold protein 2), encoded by ISU2 or ISU1.
- hydrogen cyanide + thiosulfate ⇌ H+ + sulphite + thiocyanate in the mitochondrion. thiosulfate:cyanide sulfurtranserase (EC 2.8.1.1, 2.8.1.-), encoded by TUM1 or RDL1 or RDL2.
- Mg(2+) [cytoplasm] ⇌ Mg(2+) [mitochondrion]. Magnesium transporter MRS2, mitochondrial (RNA-splicing protein MRS2), encoded by MRS2 or MFM1.
- chitin + H2O ⇌ N-Acetyl-D-glucosamine in the cytoplasm. [1,4-(N-Acetyl-beta-D-glucosaminyl)]n glycanohydrolase (EC 3.2.1.14), encoded by CTS2 or CTS1.
- H2O + polyphosphate ⇌ H+ + 2 phosphate in the cytoplasm. Polyphosphate phosphohydrolase (EC 3.6.1.10, 3.6.1.-, 3.6.1.11), encoded by PPX1 or PPN1.
- ATP [cytoplasm] + H2O [cytoplasm] + Cu2(+) [cytoplasm] → ADP [cytoplasm] + H+ [cytoplasm] + phosphate [cytoplasm] + Cu2(+) [Golgi]. Copper-transporting ATPase (EC 3.6.3.54) (Cu(2+)-ATPase), encoded by CCC2.
- ATP [mitochondrion] + H2O [mitochondrion] + porphyrin [mitochondrion] ⇌ ADP [mitochondrion] + H+ [mitochondrion] + phosphate [mitochondrion] + porphyrin [cytoplasm]. Iron-sulfur clusters transporter ATM1, mitochondrial, encoded by ATM1.
- UDP-N-acetyl-alpha-D-glucosamine [endoplasmic reticulum] ⇌ UDP-N-acetyl-alpha-D-glucosamine [Golgi]. UDP-N-acetylglucosamine transporter YEA4, encoded by YEA4.
- glycerol 2-phosphate(2-) [extracellular] ⇌ glycerol 2-phosphate(2-) [cytoplasm]. glycerol 2-phosphate(2-) transport, no gene assigned.
- H2O + glycerol 2-phosphate(2-) → glycerol + phosphate in the cytoplasm. Glycerol-2-phosphate phosphohydrolase (EC 3.1.3.19), no gene assigned.
- H+ [extracellular] + O-phospho-L-threonine [extracellular] ⇌ H+ [cytoplasm] + O-phospho-L-threonine [cytoplasm]. L-Threonine phosphate transport in via proton symport, no gene assigned.
- H2O + O-phospho-L-threonine → L-threonine + phosphate in the cytoplasm. acid phosphatase / phosphotransferase (EC 3.1.3.-), no gene assigned.
- H+ [extracellular] + guanosine 2'-monophosphate [extracellular] ⇌ H+ [cytoplasm] + guanosine 2'-monophosphate [cytoplasm]. Guanosine transport via proton symport, no gene assigned.
- H2O + guanosine 2'-monophosphate → guanosine + phosphate in the cytoplasm. alkaline phosphatase (EC 3.1.3.-), no gene assigned.
- H+ [extracellular] + 3'-GMP [extracellular] ⇌ H+ [cytoplasm] + 3'-GMP [cytoplasm]. Guanosine transport via proton symport(for 3'-GMP), no gene assigned.
- H2O + 3'-GMP → guanosine + phosphate in the cytoplasm. Guanosine 3'-phosphate phosphohydrolase (EC 3.1.3.6), no gene assigned.
- H+ [extracellular] + 2-phosphoglycolate [extracellular] ⇌ H+ [cytoplasm] + 2-phosphoglycolate [cytoplasm]. 2-Phosphoglycolate transport in/out via proton symport, no gene assigned.
- H2O + 2-phosphoglycolate → phosphate + glycolate in the cytoplasm. 2-phosphoglycolate phosphohydrolase (EC 3.1.3.18), no gene assigned.
- cysteamine S-phosphate [extracellular] ⇌ cysteamine S-phosphate [cytoplasm]. cysteamine S-phosphate transport via proton symport, no gene assigned.
- H2O + cysteamine S-phosphate → phosphate + cysteamine in the cytoplasm. alkaline phosphatase (EC 3.1.3.-), no gene assigned.
- oxygen + cysteamine → H+ + hypotaurine in the cytoplasm. Cysteamine:oxygen oxidoreductase (EC 1.13.11.19), no gene assigned.
- H2O + NAD + hypotaurine → H+ + NADH + taurine in the cytoplasm. hypotaurine:NAD+ oxidoreductase (EC 1.8.1.3), no gene assigned.
- taurine [cytoplasm] ⇌ taurine [extracellular]. taurine transport, no gene assigned.
- H+ [extracellular] + cysteamine [extracellular] ⇌ H+ [cytoplasm] + cysteamine [cytoplasm]. Cysteamine transport via proton antiport, no gene assigned.
- H+ [extracellular] + uridine 2'-phosphate [extracellular] ⇌ H+ [cytoplasm] + uridine 2'-phosphate [cytoplasm]. Uridine 2'-phosphate transport in via proton symport, no gene assigned.
- H2O + uridine 2'-phosphate → phosphate + uridine in the cytoplasm. alkaline phosphatase (EC 3.1.3.-), no gene assigned.
- H+ [extracellular] + 3'-UMP [extracellular] ⇌ H+ [cytoplasm] + 3'-UMP [cytoplasm]. 3'-UMP transport in via proton symport, no gene assigned.
- H2O + 3'-UMP → phosphate + uridine in the cytoplasm. Uridine 3'-monophosphate phosphohydrolase (EC 3.1.3.6), no gene assigned.
- H+ [extracellular] + Gly-Met [extracellular] ⇌ H+ [cytoplasm] + Gly-Met [cytoplasm]. Gly-Met transport via proton symport, no gene assigned.
- H+ [cytoplasm] + Gly-Met [cytoplasm] ⇌ H+ [vacuole] + Gly-Met [vacuole]. Gly-Met transport via proton symport, no gene assigned.
- H2O + Gly-Met → L-methionine + L-glycine in the vacuole. dipeptidase (EC 3.4.13.18), no gene assigned.
- H+ [extracellular] + N-phosphocreatine [extracellular] ⇌ H+ [cytoplasm] + N-phosphocreatine [cytoplasm]. N-phosphocreatine transport, no gene assigned.
- N-phosphocreatine → phosphate + creatinine in the cytoplasm. R07420, no gene assigned.
- H+ [extracellular] + creatinine [extracellular] ⇌ H+ [cytoplasm] + creatinine [cytoplasm]. creatinine transport, no gene assigned.
- H+ [extracellular] + N(omega)-phospho-L-arginine [extracellular] ⇌ H+ [cytoplasm] + N(omega)-phospho-L-arginine [cytoplasm]. L-arginine phosphate transport in/out via proton symport, no gene assigned.
- H+ [extracellular] + triphosphate [extracellular] ⇌ H+ [cytoplasm] + triphosphate [cytoplasm]. Tripolyphosphate transport in via proton symport, no gene assigned.
- H2O + triphosphate → diphosphate + phosphate in the cytoplasm. Triphosphate phosphohydrolase (EC 3.6.1.25), encoded by PPX1 or PPN1.
- H+ [extracellular] + cytidine 2'-phosphate [extracellular] ⇌ H+ [cytoplasm] + cytidine 2'-phosphate [cytoplasm]. Cytidine- 2'- Monophosphate transport in via proton symport, no gene assigned.
- H2O + cytidine 2'-phosphate → cytidine + phosphate in the cytoplasm. alkaline phosphatase (EC 3.1.3.-), no gene assigned.
- H+ [extracellular] + 2',3'-cyclic UMP [extracellular] ⇌ H+ [cytoplasm] + 2',3'-cyclic UMP [cytoplasm]. 2',3'-Cyclic UMP transport in via proton symport, no gene assigned.
- H2O + 2',3'-cyclic UMP → H+ + uridine 2'-phosphate in the cytoplasm. cyclic phosphodiesterase (EC 3.1.4.37), no gene assigned.
- H+ [extracellular] + 3-sulfino-L-alanine [extracellular] ⇌ H+ [cytoplasm] + 3-sulfino-L-alanine [cytoplasm]. 3-Sulfino-L-alanine transport via proton antiport, no gene assigned.
- H2O + 3-sulfino-L-alanine → L-alanine + sulphite in the cytoplasm. 3-Sulfino-L-alanine 4-carboxy-lyase (EC 3.13.1.-), no gene assigned.
- 3'-AMP [extracellular] ⇌ 3'-AMP [cytoplasm]. 3AMP transport via diffusion (extracellular to periplasm), no gene assigned.
- H2O + 3'-AMP → adenosine + phosphate in the cytoplasm. adenosine 3'-phosphate phosphohydrolase (EC 3.1.3.6), no gene assigned.
- H+ [extracellular] + 6-O-alpha-D-glucopyranosyl-D-fructofuranose [extracellular] ⇌ H+ [cytoplasm] + 6-O-alpha-D-glucopyranosyl-D-fructofuranose [cytoplasm]. Palatinose transport in via proton symport, no gene assigned.
- H2O + 6-O-alpha-D-glucopyranosyl-D-fructofuranose → D-fructose + D-glucose in the cytoplasm. alpha-glucosidase (EC 3.2.1.20), no gene assigned.
- H+ [extracellular] + N-acetyl-L-cysteine [extracellular] ⇌ H+ [cytoplasm] + N-acetyl-L-cysteine [cytoplasm]. Acetylcysteine transport via proton symport, no gene assigned.
- tetrathionate [extracellular] ⇌ tetrathionate [cytoplasm]. etrathionate transport via diffusion, no gene assigned.
- 2 ferricytochrome c [mitochondrion] + tetrathionate [cytoplasm] ⇌ 2 ferrocytochrome c [mitochondrion] + 2 thiosulfate [cytoplasm]. thiosulfate:ferricytochrome-c oxidoreductase (EC 1.8.2.2), no gene assigned.
- thiosulfate [extracellular] ⇌ thiosulfate [cytoplasm]. thiosulfate transport, no gene assigned.
- H+ [extracellular] + 5-dehydro-D-gluconate [extracellular] ⇌ H+ [cytoplasm] + 5-dehydro-D-gluconate [cytoplasm]. 5-Dehydro-D-gluconate transport via proton symport, no gene assigned.
- H+ + NADPH + 5-dehydro-D-gluconate → NADP(+) + D-gluconate in the cytoplasm. D-Gluconate:NADP+ 5-oxidoreductase (EC 1.1.1.-, 1.1.1.69), no gene assigned.
- ATP + D-gluconate → 6-phospho-D-gluconate + ADP + H+ in the cytoplasm. ATP:D-Gluconate 6-phosphotransferase (EC 2.7.1.12), encoded by YDR248C.
- H+ [extracellular] + 6-phospho-D-gluconate [extracellular] ⇌ 6-phospho-D-gluconate [cytoplasm] + H+ [cytoplasm]. 6-Phospho-D-gluconate transport in/out via proton symport, no gene assigned.
- H+ [extracellular] + Ala-Asp [extracellular] ⇌ H+ [cytoplasm] + Ala-Asp [cytoplasm]. ala-L-asp-L transport via proton symport, no gene assigned.
- H+ [cytoplasm] + Ala-Asp [cytoplasm] ⇌ H+ [vacuole] + Ala-Asp [vacuole]. ala-L-asp-L transport via proton symport, no gene assigned.
- H2O + Ala-Asp → L-aspartate + L-alanine in the vacuole. dipeptidase (EC 3.4.13.18), no gene assigned.
- H+ [vacuole] + L-aspartate [vacuole] → H+ [cytoplasm] + L-aspartate [cytoplasm]. L-aspartate transport, encoded by AVT6.
- H+ [extracellular] + 2',3'-cyclic CMP [extracellular] ⇌ H+ [cytoplasm] + 2',3'-cyclic CMP [cytoplasm]. 2',3'-Cyclic CMP transport in via proton symport, no gene assigned.
- H2O + 2',3'-cyclic CMP → H+ + cytidine 2'-phosphate in the cytoplasm. cyclic phosphodiesterase (EC 3.1.4.37), no gene assigned.
- H+ [extracellular] + methyl alpha-D-glucopyranoside [extracellular] ⇌ H+ [cytoplasm] + methyl alpha-D-glucopyranoside [cytoplasm]. alpha-Methyl-D-glucoside transport via proton symport, no gene assigned.
- D-tagatose [extracellular] ⇌ D-tagatose [cytoplasm]. D-tagatose uptake via diffusion, no gene assigned.
- ATP + D-tagatose → ADP + H+ + D-tagatofuranose 6-phosphate in the cytoplasm. ATP:D-tagatose 6-phosphotransferase (EC 2.7.1.101), no gene assigned.
- H+ [extracellular] + Ala-Gln [extracellular] ⇌ H+ [cytoplasm] + Ala-Gln [cytoplasm]. Ala-Gln transport via proton symport, no gene assigned.
- H+ [cytoplasm] + Ala-Gln [cytoplasm] ⇌ H+ [vacuole] + Ala-Gln [vacuole]. Ala-Gln transport via proton symport, no gene assigned.
- H2O + Ala-Gln → L-glutamine + L-alanine in the vacuole. cytosol nonspecific dipeptidase (EC 3.4.13.18), no gene assigned.
- H2O + alpha-maltotriose → D-glucose + maltose in the extracellular. Maltodextrin glucosidase (maltotriose) (EC 3.2.1.20), no gene assigned.
- H2O + turanose ⇌ D-fructose + D-glucose in the extracellular. alpha-glucosidase (EC 3.2.1.20), no gene assigned.
- H+ [extracellular] + maltose [extracellular] → H+ [cytoplasm] + maltose [cytoplasm]. maltose transport, encoded by MAL31 or MPH2 or MAL11 or MPH3.
- H+ [extracellular] + Ala-Thr [extracellular] ⇌ H+ [cytoplasm] + Ala-Thr [cytoplasm]. Ala-Thr transport via proton symport (extracellular to cytosol), no gene assigned.
- H+ [cytoplasm] + Ala-Thr [cytoplasm] ⇌ H+ [vacuole] + Ala-Thr [vacuole]. Ala-Thr transport via proton symport, no gene assigned.
- H2O + Ala-Thr → L-alanine + L-threonine in the vacuole. Cytosol non-specific dipeptidase (EC 3.4.13.18), no gene assigned.
- H+ [extracellular] + Gly-Asn [extracellular] ⇌ H+ [cytoplasm] + Gly-Asn [cytoplasm]. Gly-Asn transport via proton symport (extracellular to cytosol), no gene assigned.
- H+ [cytoplasm] + Gly-Asn [cytoplasm] ⇌ H+ [vacuole] + Gly-Asn [vacuole]. Gly-Asn transport via proton symport, no gene assigned.
- H2O + Gly-Asn → L-asparagine + L-glycine in the vacuole. Cytosol non-specific dipeptidase (EC 3.4.13.18), no gene assigned.
- glycerol 1-phosphate [extracellular] ⇌ glycerol 1-phosphate [cytoplasm]. glycerol 1-phosphate transport, no gene assigned.
- H2O + glycerol 1-phosphate → glycerol + phosphate in the cytoplasm. glycerol-1-phosphate phosphohydrolase, encoded by GPP1 or GPP2.
- H+ [extracellular] + O-phosphonatooxy-D-serine(2-) [extracellular] ⇌ H+ [cytoplasm] + O-phosphonatooxy-D-serine(2-) [cytoplasm]. D-O-Phosphoserine transport in/out via proton symport, no gene assigned.
- H2O + O-phosphonatooxy-D-serine(2-) ⇌ phosphate + D-Serine in the cytoplasm. D-O-Phosphoserine phosphohydrolase (EC 3.1.3.3), no gene assigned.
- H+ [extracellular] + Ala-Glu [extracellular] ⇌ H+ [cytoplasm] + Ala-Glu [cytoplasm]. L-alanyl-L-glutamate transport in via proton symport, no gene assigned.
- H+ [cytoplasm] + Ala-Glu [cytoplasm] ⇌ H+ [vacuole] + Ala-Glu [vacuole]. L-alanyl-L-glutamate transport in via proton symport, no gene assigned.
- H2O + Ala-Glu → L-glutamate + L-alanine in the vacuole. L-alanyl-gamma-L-glutamate peptidase (EC 3.4.13.18), no gene assigned.
- H+ [vacuole] + L-glutamate [vacuole] → H+ [cytoplasm] + L-glutamate [cytoplasm]. L-glutamate transport, encoded by AVT6.
- H+ [extracellular] + L-cysteate [extracellular] ⇌ H+ [cytoplasm] + L-cysteate [cytoplasm]. L-Cysteate transport via proton symport, no gene assigned.
- H2O + L-cysteate → ammonium + pyruvate + sulphite in the cytoplasm. L-cysteate bisulfite-lyase (deaminating) (EC 4.4.1.25), no gene assigned.
- H+ [extracellular] + 2-hydroxyethane-1-sulfonate [extracellular] ⇌ H+ [cytoplasm] + 2-hydroxyethane-1-sulfonate [cytoplasm]. 2-Hydroxyethanesulfonate transport via proton symport, no gene assigned.
- H+ [extracellular] + 3-oxalomalate(3-) [extracellular] ⇌ H+ [cytoplasm] + 3-oxalomalate(3-) [cytoplasm]. 3-Oxalomalate transport via proton symport, no gene assigned.
- H+ [extracellular] + Gly-Gln [extracellular] ⇌ H+ [cytoplasm] + Gly-Gln [cytoplasm]. Gly-Gln transport via proton symport, no gene assigned.
- H+ [cytoplasm] + Gly-Gln [cytoplasm] ⇌ H+ [vacuole] + Gly-Gln [vacuole]. Gly-Gln transport via proton symport, no gene assigned.
- H2O + Gly-Gln → L-glutamine + L-glycine in the vacuole. Cytosol non-specific dipeptidase (EC 3.4.13.18), no gene assigned.
- H+ [extracellular] + N(alpha)-acetyl-L-methionine [extracellular] ⇌ H+ [cytoplasm] + N(alpha)-acetyl-L-methionine [cytoplasm]. N-Acetylmethionine transport via proton symport, no gene assigned.
- H+ [extracellular] + O(4)-phospho-L-tyrosine [extracellular] ⇌ H+ [cytoplasm] + O(4)-phospho-L-tyrosine [cytoplasm]. Phosphotyrosine transport via proton symport, no gene assigned.
- H2O + O(4)-phospho-L-tyrosine → L-tyrosine + phosphate in the cytoplasm. acid phosphatase / phosphotransferase, no gene assigned.
- H+ [extracellular] + Ala-His [extracellular] ⇌ H+ [cytoplasm] + Ala-His [cytoplasm]. Ala-His transport via proton symport, no gene assigned.
- H+ [cytoplasm] + Ala-His [cytoplasm] ⇌ H+ [vacuole] + Ala-His [vacuole]. Ala-His transport via proton symport, no gene assigned.
- H2O + Ala-His → L-histidine + L-alanine in the vacuole. Cytosol non-specific dipeptidase (EC 3.4.13.18), no gene assigned.
- thymidine 3'-monophosphate [extracellular] ⇌ thymidine 3'-monophosphate [cytoplasm]. thymidine 3-monophosphate transport, no gene assigned.
- H2O + thymidine 3'-monophosphate → phosphate + thymidine in the cytoplasm. deoxynucleotide 3'-phosphatase (EC 3.1.3.34), no gene assigned.
- thymidine 5'-monophosphate [extracellular] ⇌ thymidine 5'-monophosphate [cytoplasm]. thymidine 5-monophosphate transport, no gene assigned.
- H2O + thymidine 5'-monophosphate → phosphate + thymidine in the cytoplasm. nucleotide-specific phosphatase (thymidine 5'-monophosphate), no gene assigned.
- H+ [extracellular] + Gly-Glu [extracellular] ⇌ H+ [cytoplasm] + Gly-Glu [cytoplasm]. Gly-Glu transport via proton symport (extracellular to cytosol), no gene assigned.
- H+ [cytoplasm] + Gly-Glu [cytoplasm] ⇌ H+ [vacuole] + Gly-Glu [vacuole]. Gly-Glu transport via proton symport (cytosol to vacuole), no gene assigned.
- H2O + Gly-Glu → L-glutamate + L-glycine in the vacuole. cytosol nonspecific dipeptidase (EC 3.4.13.18), no gene assigned.
- 2',3'-cyclic GMP [extracellular] ⇌ 2',3'-cyclic GMP [cytoplasm]. 23cGMP transport via diffusion (extracellular to periplasm), no gene assigned.
- H2O + 2',3'-cyclic GMP → H+ + guanosine 2'-monophosphate in the cytoplasm. cyclic phosphodiesterase (EC 3.1.4.37), no gene assigned.
- H+ [extracellular] + 2-phospho-D-glyceric acid [extracellular] ⇌ 2-phospho-D-glyceric acid [cytoplasm] + H+ [cytoplasm]. D-Glycerate 2-phosphate transport in/out via proton symport, no gene assigned.
- H+ [extracellular] + 3-phosphonato-D-glycerate(3-) [extracellular] ⇌ 3-phosphonato-D-glycerate(3-) [cytoplasm] + H+ [cytoplasm]. 3-Phospho-D-glycerate transport in/out via proton symport, no gene assigned.
- D-glucose 1-phosphate [extracellular] ⇌ D-glucose 1-phosphate [cytoplasm]. D-glucose 1-phosphate transport via diffusion, no gene assigned.
- carbamoyl phosphate [extracellular] ⇌ carbamoyl phosphate [cytoplasm]. carbamoyl phosphate nuclear transport via diffusion, no gene assigned.
- H+ [extracellular] + Met-Ala [extracellular] ⇌ H+ [cytoplasm] + Met-Ala [cytoplasm]. Met-Ala transport via proton symport (extracellular to cytosol), no gene assigned.
- H+ [cytoplasm] + Met-Ala [cytoplasm] ⇌ H+ [vacuole] + Met-Ala [vacuole]. Met-Ala transport via proton symport (cytosol to vacuole), no gene assigned.
- H+ [extracellular] + 3-phospho-serine [extracellular] ⇌ 3-phospho-serine [cytoplasm] + H+ [cytoplasm]. O-Phospho-L-serine transport in via proton symport, no gene assigned.
- D-mannose 6-phosphate [extracellular] ⇌ D-mannose 6-phosphate [cytoplasm]. Mannose 6-phosphate transport via diffusion (extracellular to periplasm), no gene assigned.
- H+ [extracellular] + O-phosphoethanolamine [extracellular] ⇌ H+ [cytoplasm] + O-phosphoethanolamine [cytoplasm]. O-Phosphoryl-Ethanolamine transport in via proton symport, no gene assigned.
- H+ [extracellular] + D-mannose 1-phosphate [extracellular] ⇌ D-mannose 1-phosphate [cytoplasm] + H+ [cytoplasm]. MAN1P transport in/out via proton symport, no gene assigned.
- 2 H+ [extracellular] + diphosphate [extracellular] ⇌ diphosphate [cytoplasm] + 2 H+ [cytoplasm]. Pyrophosphate transport in via proton symport, no gene assigned.
- choline phosphate [extracellular] ⇌ choline phosphate [cytoplasm]. Choline phosphate intracellular transport, no gene assigned.
- H+ [extracellular] + AMP [extracellular] ⇌ AMP [cytoplasm] + H+ [cytoplasm]. AMP transport in/out via proton symport, no gene assigned.
- 2',3'-cyclic AMP [extracellular] ⇌ 2',3'-cyclic AMP [cytoplasm]. 23cAMP transport via diffusion (extracellular to periplasm), no gene assigned.
- 2',3'-cyclic AMP + H+ + H2O → adenosine 2'-phosphate in the cytoplasm. ADP-ribose 2,3-cyclic phosphodiesterase (EC 3.1.4.37), encoded by CPD1.
- H+ [extracellular] + adenosine 2'-phosphate [extracellular] ⇌ adenosine 2'-phosphate [cytoplasm] + H+ [cytoplasm]. Adenosine- 2'-Monophosphate transport in via proton symport, no gene assigned.
- adenosine 2'-phosphate + H2O → adenosine + phosphate in the cytoplasm. alkaline phosphatase (EC 3.1.3.-), no gene assigned.
- H+ [extracellular] + CMP [extracellular] ⇌ CMP [cytoplasm] + H+ [cytoplasm]. CMP transport in/out via proton symport, no gene assigned.
- D-Glucosamine [extracellular] ⇌ D-Glucosamine [cytoplasm]. D-glucosamine transport via diffusion (extracellular to periplasm), no gene assigned.
- ATP + D-Glucosamine → ADP + alpha-D-glucosamine 6-phosphate + H+ in the cytoplasm. ATP:D-glucosamine 6-phosphotransferase (EC 2.7.1.1), encoded by NGK1.
- 2-deoxy-D-ribose [extracellular] ⇌ 2-deoxy-D-ribose [cytoplasm]. 2-deoxy-D-ribose transport, no gene assigned.
- H+ [extracellular] + L-citrulline [extracellular] ⇌ H+ [cytoplasm] + L-citrulline [cytoplasm]. L-Citrulline transport in via proton symport, no gene assigned.
- glycerone [extracellular] ⇌ glycerone [cytoplasm]. Dihydroxyacetone transport via facilitated diffusion, no gene assigned.
- H+ [extracellular] + Ala-Leu [extracellular] ⇌ H+ [cytoplasm] + Ala-Leu [cytoplasm]. Ala-Leu transport via proton symport (extracellular to cytosol), no gene assigned.
- H+ [cytoplasm] + Ala-Leu [cytoplasm] ⇌ H+ [vacuole] + Ala-Leu [vacuole]. Ala-Leu transport via proton symport (cytosol to vacuole), no gene assigned.
- H+ [extracellular] + Ala-Gly [extracellular] ⇌ H+ [cytoplasm] + Ala-Gly [cytoplasm]. L-alanylglycine transport via proton antiport, no gene assigned.
- H+ [cytoplasm] + Ala-Gly [cytoplasm] ⇌ H+ [vacuole] + Ala-Gly [vacuole]. L-alanylglycine transport via proton antiport, no gene assigned.
- N-acetyl-L-glutamate [extracellular] ⇌ N-acetyl-L-glutamate [cytoplasm]. N-acetyl-L-glutamate transport, no gene assigned.
- N-acetyl-L-glutamate [cytoplasm] ⇌ N-acetyl-L-glutamate [mitochondrion]. N-acetyl-L-glutamate transport, no gene assigned.
- H+ [extracellular] + lipoamide [extracellular] ⇌ H+ [cytoplasm] + lipoamide [cytoplasm]. Lipoamide transport via proton symport, no gene assigned.
- hydrogen sulfide + 2 oxygen → H+ + sulphate in the cytoplasm. Hydrogen sulfide oxidation, no gene assigned.
- 3-(4-hydroxyphenyl)pyruvate + oxygen → CO2 + homogentisate in the cytoplasm. 4-Hydroxyphenylpyruvate:oxygen oxidoreductase (hydroxylating,decarboxylating) (EC 1.13.11.27), no gene assigned.
- oxygen + homogentisate → H+ + 4-maleylacetoacetate in the cytoplasm. Homogentisate:oxygen 1,2-oxidoreductase (decyclizing) (EC 1.13.11.5), no gene assigned.
- 4-maleylacetoacetate → 4-fumarylacetoacetate in the cytoplasm. 4-Maleylacetoacetate cis-trans-isomerase (EC 5.2.1.2), no gene assigned.
- H2O + 4-fumarylacetoacetate → fumarate + H+ + acetoacetate in the cytoplasm. 4-fumarylacetoacetate fumarylhydrolase (EC 3.7.1.2), no gene assigned.
- ATP + CoA + acetoacetate → acetoacetyl-CoA + AMP + diphosphate in the cytoplasm. Acetoacetate:CoA ligase (AMP-forming) (EC 6.2.1.16), no gene assigned.
- acetoacetate [extracellular] ⇌ acetoacetate [cytoplasm]. Acetoacetate transport via diffusion, no gene assigned.
- H2O [cytoplasm] + spermidine [cytoplasm] + ubiquinone-6 [mitochondrion] → 4-aminobutanal [cytoplasm] + trimethylenediamine [cytoplasm] + ubiquinol-6 [mitochondrion]. deoxyhypusine synthase, cytosolic/mitochondrial (EC 2.5.1.46), encoded by DYS1.
- 4-aminobutanal [cytoplasm] ⇌ 4-aminobutanal [mitochondrion]. 4-aminobutanal transport, no gene assigned.
- 4-aminobutanal + H2O + NAD → gamma-aminobutyrate + 2 H+ + NADH in the cytoplasm. 4-aminobutanal:NAD+ 1-oxidoreductase; 4-aminobutyraldehyde:NAD+ oxidoreductase (EC 1.2.1.3), encoded by HFD1.
- putrescine [cytoplasm] → putrescine [extracellular]. putrescine excretion, encoded by TPO5. Closed in the default model.
- H+ [cytoplasm] + putrescine [extracellular] ⇌ H+ [extracellular] + putrescine [cytoplasm]. putrescine transport, encoded by TPO1 or TPO4.
- H+ [vacuole] + putrescine [cytoplasm] ⇌ H+ [cytoplasm] + putrescine [vacuole]. putrescine transport, encoded by TPO1 or TPO4.
- spermidine [cytoplasm] → spermidine [extracellular]. spermidine excretion, encoded by TPO5. Closed in the default model.
- H+ [cytoplasm] + spermidine [extracellular] ⇌ H+ [extracellular] + spermidine [cytoplasm]. spermidine transport, encoded by AGP2 or DUR3 or GAP1 or TPO1 or TPO4 or SAM3.
- H+ [vacuole] + spermidine [cytoplasm] ⇌ H+ [cytoplasm] + spermidine [vacuole]. spermidine transport, encoded by TPO1 or TPO4.
- ATP + pyridoxamine → ADP + H+ + pyridoxamine 5'-phosphate in the cytoplasm. pyridoxamine kinase, no gene assigned.
- H2O + pyridoxamine 5'-phosphate → phosphate + pyridoxamine in the cytoplasm. pyridoxamine phosphatase, no gene assigned.